Gut microbiome atlas model msp_0852: Drug metabolism - other enzymes
Organism: Absiella dolichum (metagenomic species pangenome msp_0852)
11 reactions.
The model file names no subsystems; reactions are grouped by the subsystem or pathway that their identifiers have in BiGG, VMH, KEGG or MetaCyc, so a group may be only a fragment of its pathway.

reaction | equation | compartment | EC | gene rule | PMID
5'-deoxy-5-fluorocytidine aminohydrolase | NH3 + Doxifluridine → H2O + H+ + 5'-Deoxy-5-fluorocytidine | cytosol | 3.5.4.5 | - | -
5,6-dihydro-5-fluorouracil amidohydrolase | H2O + 5-Fluorodihydrouracil → H+ + 2-Fluoro-3-ureidopropionic acid | cytosol | 3.5.2.2 | - | -
5-fluorouridine:phosphate alpha-D-ribosyltransferase | Ribose 1-phosphate + 5-FU ⇌ Phosphate + H+ + 5-Fluorouridine | cytosol | 2.4.2.3 | - | -
ATP:5-fluorouridine 5'-phosphotransferase | ATP + 5-Fluorouridine ⇌ ADP + 5-Fluorouridine monophosphate | cytosol | 2.7.1.48 | - | -
5-fluorouridine monophosphate:diphosphate | PRPP + 5-FU → PPi + 5-Fluorouridine monophosphate | cytosol | 2.4.2.10 | - | -
ATP:5-fluorodeoxyuridine 5'-phosphotransferase | ATP + Floxuridine → ADP + 5-Fluorodeoxyuridine monophosphate | cytosol | 2.7.1.21 | - | -
6-thioinosine 5'-monophosphate:diphosphate | PRPP + Mercaptopurine ⇌ PPi + 6-Thioinosine 5'-monophosphate | cytosol | 2.4.2.8 | - | -
6-thioinosine 5'-monophosphate:NAD+ oxidoreductase | H2O + NAD + 6-Thioinosine 5'-monophosphate ⇌ NADH + H+ + 6-Thioxanthine 5'-monophosphate | cytosol | 1.1.1.205 | - | -
6-methylthiopurine 5'-monophosphate ribonucleotide:diphosphate | PRPP + 6-Methylmercaptopurine → PPi + 6-Methylthioinosine-5'-monophosphate | cytosol | 2.4.2.8 | - | -
6-thioguanosine monophosphate:diphosphate | PRPP + Thioguanine ⇌ PPi + 6-Thioguanosine monophosphate | cytosol | 2.4.2.8 | - | -
6-thioxanthine 5'-monophosphate:L-glutamine amido-ligase | PPi + AMP + L-Glutamate + H+ + 6-Thioguanosine monophosphate → H2O + ATP + L-Glutamine + 6-Thioxanthine 5'-monophosphate | cytosol | 6.3.5.2 | - | -